Sulfur metabolism in Pseudomonas putida KT2440
Subsystem of iJN1462 (nk17111025-hub/ATCC23270-GEM), a genome-scale metabolic model of Pseudomonas putida KT2440. It holds 7 reactions and 8 genes.
The model file names no subsystems; reactions are grouped by the subsystem or pathway that their identifiers have in BiGG, VMH, KEGG or MetaCyc, so a group may be only a fragment of its pathway.

reaction | equation | compartment | EC | gene rule | PMID
APSR: adenosine 5 phosphosulfate reductase | Adenosine 5 phosphosulfate + Reduced_thioredoxin -> AMP + 2 H + Sulfite + Oxidized_thioredoxin | cytosol | 1.8.4.10 | (cysH and trx) or (cysH and trxC) or (cysH and trxA) | -
APSR2: adenosine 5 phosphosulfate reductase | Adenosine 5 phosphosulfate + glutaredoxin reduced -> AMP + glutaredoxin oxidized + 2 H + Sulfite | cytosol | - | (cysH and grxC) or (cysH and grx) | -
FDMO5: FMNH2 dependent monooxygenase pentanesulfonate | Reduced_FMN + O2 + pentanesulfonate -> FMN + H2O + H + pentanal + Sulfite | cytosol | - | ssuD | -
FDMO7: FMNH2 dependent dimethylsulfone monooxygenase | Dimethyl_sulfone + 2 Reduced_FMN + 2 O2 -> Formaldehyde + 2 FMN + 2 H2O + H + methanesulfonate | cytosol | - | PP_2765 | -
MSULR: Metanesulfonate reductase NADPH2 | Methanethiol + 3 H2O + 3 NADP+ <-> 4 H + methanesulfonate + 3 Nicotinamide adenine dinucleotide phosphate reduced | cytosol | 1.8.2.2 | - | -
FDMOtau: FMNH2 dependent monooxygenase | Reduced_FMN + O2 + Taurine -> Aminoacetaldehyde + FMN + H2O + H + Sulfite | cytosol | - | ssuD | -
ALDD31: Aminoacetaldehyde oxidation | Aminoacetaldehyde + H2O + NAD+ -> Glycine + 2 H + Nicotinamide adenine dinucleotide reduced | cytosol | - | - | -